Transport in Neisseria sicca
Subsystem of 490.6 (emmamglass/PATHGENN), a genome-scale metabolic model of Neisseria sicca. It holds 35 reactions.
The model file names no subsystems; reactions are grouped by the subsystem or pathway that their identifiers have in BiGG, VMH, KEGG or MetaCyc, so a group may be only a fragment of its pathway.

1. Riboflavin permease
   Riboflavin [extracellular] => Riboflavin [cytosol]

2. L-cysteine transport via diffusion (extracellular to periplasm)
   L-Cysteine [extracellular] => L-Cysteine [cytosol]

3. tryptophan uptake
   L-Tryptophan [extracellular] => L-Tryptophan [cytosol]

4. manganese transport in via permease (no H+)
   Mn2+ [extracellular] => Mn2+ [cytosol]

5. L-tyrosine transport via diffusion (extracellular to periplasm)
   L-Tyrosine [extracellular] => L-Tyrosine [cytosol]

6. TRANS-RXN0-240.cp
   BIOT [extracellular] => BIOT [cytosol]

7. cobalt (Co+2) transport via diffusion (extracellular to periplasm)
   Co2+ [extracellular] => Co2+ [cytosol]

8. Trans-Rxnbwi-115362.Ce.Maizeexp.Val_Val
   L-Valine [extracellular] => L-Valine [cytosol]

9. L-histidine transport via diffusion (extracellular to periplasm)
   L-Histidine [extracellular] => L-Histidine [cytosol]

10. Vitamin B6 Transport (Plasma Membrane)
   Pyridoxol [extracellular] => Pyridoxol [cytosol]

11. L-lysine transport via diffusion (extracellular to periplasm)
   L-Lysine [extracellular] => L-Lysine [cytosol]

12. L-methionine transport via diffusion (extracellular to periplasm)
   L-Methionine [extracellular] => L-Methionine [cytosol]

13. chloride (Cl-1) transport via diffusion (extracellular to periplasm)
   Cl- [extracellular] => Cl- [cytosol]

14. magnesium transport in/out via permease (no H+), EC 1.A.35.-.-
   Mg [extracellular] => Mg [cytosol]

15. Nicotinamide Transport
   Nicotinamide [extracellular] => Nicotinamide [cytosol]

16. Pantothenate transport via diffusion (extracellular to periplasm)
   PAN [extracellular] => PAN [cytosol]

17. -
   L-Glutamate [extracellular] + L-Proline [extracellular] => L-Glutamate [cytosol] + L-Proline [cytosol]

18. calcium (Ca+2) transport via diffusion (extracellular to periplasm)
   Ca2+ [extracellular] => Ca2+ [cytosol]

19. L-isoleucine transport via diffusion (extracellular to periplasm)
   L-Isoleucine [extracellular] => L-Isoleucine [cytosol]

20. L-arginine transport via diffusion (extracellular to periplasm)
   L-Arginine [extracellular] => L-Arginine [cytosol]

21. Potassium uptake, EC 1.A.1.-.-
   K+ [extracellular] => K+ [cytosol]

22. L-threonine transport via diffusion (extracellular to periplasm)
   L-Threonine [extracellular] => L-Threonine [cytosol]

23. L-leucine transport via diffusion (extracellular to periplasm)
   L-Leucine [extracellular] => L-Leucine [cytosol]

24. phosphate transport via diffusion (extracellular to periplasm)
   Phosphate [extracellular] => Phosphate [cytosol]

25. Folate Transport (Plasma Membrane)
   Folate [extracellular] => Folate [cytosol]

26. L-glutamine transport via diffusion (extracellular to periplasm)
   L-Glutamine [extracellular] => L-Glutamine [cytosol]

27. glycine transport in via sodium symport (periplasm)
   Glycine [extracellular] + Na+ [extracellular] => Glycine [cytosol] + Na+ [cytosol]

28. L-phenylalanine transport via diffusion (extracellular to periplasm)
   L-Phenylalanine [extracellular] => L-Phenylalanine [cytosol]

29. cytosine transport via diffusion (extracellular to periplasm)
   Cytosine [extracellular] => Cytosine [cytosol]

30. glucose transport via diffusion (extracellular to periplasm)
   D-Glucose [extracellular] => D-Glucose [cytosol]

31. Hypoxanthine transport (periplasm)
   HYXN [extracellular] => HYXN [cytosol]

32. Trans-Rxnbwi-115362.Ce.Maizeexp.Asn_Asn
   L-Asparagine [extracellular] => L-Asparagine [cytosol]

33. L-serine via sodium symport (periplasm)
   L-Serine [extracellular] + Na+ [extracellular] => L-Serine [cytosol] + Na+ [cytosol]

34. Alanine-Sodium Symporter
   L-Alanine [extracellular] + Na+ [extracellular] => L-Alanine [cytosol] + Na+ [cytosol]

35. aspartate-glutamate peroxisomal shuttle
   L-Glutamate [extracellular] + L-Aspartate [extracellular] => L-Glutamate [cytosol] + L-Aspartate [cytosol]